Glyoxylate and dicarboxylate metabolism in Loigolactobacillus coryniformis subsp. torquens DSM 20004 = KCTC 3535
Subsystem of 1423822.8 (Tjmoutinho/Lactobacillus), a genome-scale metabolic model of Loigolactobacillus coryniformis subsp. torquens DSM 20004 = KCTC 3535. It holds 10 reactions and 8 genes.
The model file names no subsystems; reactions are grouped by the subsystem or pathway that their identifiers have in BiGG, VMH, KEGG or MetaCyc, so a group may be only a fragment of its pathway.

1. (R)-Glycerate:NAD+ oxidoreductase (rxn01280_c), EC 1.1.1.60
   NAD + Glycerate <=> NADH + H+ + Tartronate semialdehyde  (cytosol)
   Genes: 1423822_._8_._peg_._1511 or 1423822_._8_._peg_._1511

2. (R)-Glycerate:NADP+ oxidoreductase (rxn01281_c), EC 1.1.1.60
   NADP + Glycerate <=> NADPH + H+ + Tartronate semialdehyde  (cytosol)
   Genes: 1423822_._8_._peg_._1511 or 1423822_._8_._peg_._1511

3. Oxalate:CoA ligase (AMP-forming) (rxn01135_c), EC 6.2.1.8
   ATP + CoA + Oxalate <=> PPi + AMP + Oxalyl-CoA  (cytosol)
   Genes: 1423822_._8_._peg_._860

4. glycine synthase (rxn00908_c), EC 1.4.4.2, 1.8.1.4, 2.1.2.10
   NAD + Glycine + Tetrahydrofolate <=> NADH + CO2 + NH3 + 5-10-Methylenetetrahydrofolate  (cytosol)
   Genes: 1423822_._8_._peg_._1417

5. 4-hydroxy-2-oxoglutarate glyoxylate-lyase (pyruvate-forming) (rxn00328_c), EC 4.1.3.16, 4.1.3.42
   4-Hydroxy-2-oxoglutarate <=> Pyruvate + Glyoxalate  (cytosol)
   Genes: (1423822_._8_._peg_._3005 and 1423822_._8_._peg_._3005) or 1423822_._8_._peg_._3005

6. Glycolate:NADP+ oxidoreductase (rxn00324_c), EC 1.1.1.26, 1.1.1.79
   NADP + Glycolate <=> NADPH + Glyoxalate + H+  (cytosol)
   Genes: 1423822_._8_._peg_._2428 and 1423822_._8_._peg_._2428

7. Glycolate:NAD+ oxidoreductase (rxn00512_c), EC 1.1.1.26, 1.1.1.29, 1.1.99.14
   NAD + Glycolate <=> NADH + Glyoxalate + H+  (cytosol)
   Genes: (1423822_._8_._peg_._2428 and 1423822_._8_._peg_._2428) or 1423822_._8_._peg_._2428

8. 2-oxoglutarate:glyoxylate succinaldehydetransferase (decarboxylating) (rxn00332_c), EC 2.2.1.5
   CO2 + 2-Hydroxy-3-oxoadipate <=> 2-Oxoglutarate + Glyoxalate + H+  (cytosol)
   Genes: 1423822_._8_._peg_._631

9. 2-Phosphoglycolate phosphohydrolase (rxn00980_c), EC 3.1.3.18
   H2O + 2-Phosphoglycolate => Phosphate + Glycolate  (cytosol)
   Genes: 1423822_._8_._peg_._2400

10. hydroxypyruvate carboxy-lyase (glycolaldehyde-forming) (rxn01014_c), EC 4.1.1.40
   H+ + Hydroxypyruvate <=> CO2 + Glycolaldehyde  (cytosol)
   Genes: 1423822_._8_._peg_._1711